De Novo Triacylglycerol Biosynthesis TG(22:0/18:4(6Z,9Z,12Z,15Z)/14:1(9Z)) (PW135996)

Organism: Mus musculus
Category: Metabolic
Propagated by homology from PW020839

Description:
A triglyceride (TG, triacylglycerol, TAG, or triacylglyceride) is an ester derived from glycerol and three fatty acids. Triglycerides are the main constituents of body fat in humans and other animals, as well as vegetable fat. They are also present in the blood to enable the bidirectional transference of adipose fat and blood glucose from the liver, and are a major component of human skin oils. (Wikipedia) De novo biosynthesis of triglycerides is also known as the phosphatidic acid pathway, and it is mainly associated with the liver and adipose tissue. All membrane-localized enzymes are coloured dark green in the image. First, dihydroxyacetone phosphate (or glycerone phosphate) from glycolysis is used by the cytosolic enzyme glycerol-3-phosphate dehydrogenase [NAD(+)] to synthesize sn-glycerol 3-phosphate. Second, the mitochondrial outer membrane enzyme glycerol-3-phosphate acyltransferase esterifies an acyl-group to the sn-1 position of sn-glycerol 3-phosphate to form 1-acyl-sn-glycerol 3-phosphate (lysophosphatidic acid or LPA). The next three steps are localized to the endoplasmic reticulum membrane. The enzyme 1-acyl-sn-glycerol-3-phosphate acyltransferase converts LPA into phosphatidic acid (1,2-diacyl-sn-glycerol 3-phosphate) by esterifying an acyl-group to the sn-2 position of the glycerol backbone. Next, magnesium-dependent phosphatidate phosphatase catalyzes the conversion of phosphatidic acid into diacylglycerol. Last, the enzyme diacylglycerol O-acyltransferase synthesizes triacylglycerol from diacylglycerol and a fatty acyl-CoA.

Reactions among these elements:
1. Dihydroxyacetone phosphate + NADH => Glycerol 3-phosphate + NAD; enzyme: Glycerol-3-phosphate dehydrogenase [NAD(+)], cytoplasmic (Gpd1)
2. Docosanoyl-CoA + Glycerol 3-phosphate => Coenzyme A + LysoPA(22:0/0:0); enzyme: Glycerol-3-phosphate acyltransferase (Gpam)
3. LysoPA(22:0/0:0) + Stearidonoyl-CoA => Coenzyme A + PA(22:0/18:4(6Z,9Z,12Z,15Z)); enzyme: 1-Acyl-sn-glycerol-3-phosphate acyltransferase
4. PA(22:0/18:4(6Z,9Z,12Z,15Z)) + Water => DG(22:0/18:4(6Z,9Z,12Z,15Z)/0:0) + Phosphate; enzyme: Phosphatidate phosphatase
5. DG(22:0/18:4(6Z,9Z,12Z,15Z)/0:0) + Myristoleoyl-CoA => TG(22:0/18:4(6Z,9Z,12Z,15Z)/14:1(9Z)) + Coenzyme A; enzyme: Diacylglycerol O-acyltransferase

Proteins:
Glycerol-3-phosphate dehydrogenase [NAD(+)], cytoplasmic (Gpd1, P13707)

Metabolites:
Coenzyme A; DG(22:0/18:4(6Z,9Z,12Z,15Z)/0:0); Dihydroxyacetone phosphate; Docosanoyl-CoA; Glycerol 3-phosphate; Hydrogen Ion; LysoPA(22:0/0:0); Myristoleoyl-CoA; NAD; NADH; PA(22:0/18:4(6Z,9Z,12Z,15Z)); Phosphate; Stearidonoyl-CoA; TG(22:0/18:4(6Z,9Z,12Z,15Z)/14:1(9Z)); Water